Valine, leucine and isoleucine degradation in Coxiella burnetii RSA 493
Subsystem of KBase model GCF_000007765.1, a genome-scale metabolic model of Coxiella burnetii RSA 493. It holds 18 reactions and 10 genes.
The model file names no subsystems; reactions are grouped by the subsystem or pathway that their identifiers have in BiGG, VMH, KEGG or MetaCyc, so a group may be only a fragment of its pathway.

1. (2S,3S)-3-hydroxy-2-methylbutanoyl-CoA:NAD+ oxidoreductase, EC 1.1.1.178, 1.1.1.35
   NAD + 2-methyl-3-hydroxy-butyryl-CoA <-> NADH + H+ + 2-Methylacetoacetyl-CoA  (cytosol)
   Genes: yfcX [CBU_0576]

2. acetyl-CoA:propanoyl-CoA 2-C-acetyltransferase, EC 2.3.1.16, 2.3.1.9
   Acetyl-CoA + Propionyl-CoA <-> CoA + 2-Methylacetoacetyl-CoA  (cytosol)
   Genes: CBU_0574

3. 2-methylpropanoyl-CoA:enzyme N6-(dihydrolipoyl)lysine S-(2-methylpropanoyl)transferase, EC 2.3.1.168
   Dihydrolipoamide + Isobutyryl-CoA <-> CoA + S-(2-Methylpropionyl)-dihydrolipoamide  (cytosol)
   Genes: CBU_0638

4. rxn07431, EC 1.2.4.4
   Lipoamide + 2-Methyl-1-hydroxypropyl-TPP <-> TPP + S-(2-Methylpropionyl)-dihydrolipoamide  (cytosol)
   Genes: CBU_0639 and CBU_0640

5. rxn07434, EC 1.2.4.4
   TPP + H+ + 3MOP <-> CO2 + 2-Methyl-1-hydroxybutyl-TPP  (cytosol)
   Genes: CBU_0639 and CBU_0640

6. rxn07435, EC 1.2.4.4
   Lipoamide + 2-Methyl-1-hydroxybutyl-TPP <-> TPP + S-(2-Methylbutanoyl)-dihydrolipoamide-E  (cytosol)
   Genes: CBU_0639 and CBU_0640

7. rxn07433, EC 1.2.4.4
   Lipoamide + 3-Methyl-1-hydroxybutyl-TPP <-> TPP + S-(3-Methylbutanoyl)-dihydrolipoamide-E  (cytosol)
   Genes: CBU_0639 and CBU_0640

8. rxn07430, EC 1.2.4.4
   TPP + H+ + 3-Methyl-2-oxobutanoate <-> CO2 + 2-Methyl-1-hydroxypropyl-TPP  (cytosol)
   Genes: CBU_0639 and CBU_0640

9. rxn07432, EC 1.2.4.4
   TPP + H+ + 4MOP <-> CO2 + 3-Methyl-1-hydroxybutyl-TPP  (cytosol)
   Genes: CBU_0639 and CBU_0640

10. 3-methylbutanoyl-CoA:enzyme N6-(dihydrolipoyl)lysine S-(3-methylbutanoyl)transferase, EC 2.3.1.168
   Dihydrolipoamide + Isovaleryl-CoA <-> CoA + S-(3-Methylbutanoyl)-dihydrolipoamide-E  (cytosol)
   Genes: CBU_0638

11. (S)-2-methylbutanoyl-CoA:enzyme N6-(dihydrolipoyl)lysine S-(2-methylbutanoyl)transferase, EC 2.3.1.168
   Dihydrolipoamide + 2-Methylbutyryl-CoA <-> CoA + S-(2-Methylbutanoyl)-dihydrolipoamide-E  (cytosol)
   Genes: CBU_0638

12. (S)-3-Hydroxy-3-methylglutaryl-CoA hydro-lyase (trans-3-methylglutaconyl-CoA-forming), EC 4.2.1.18
   HMG-CoA <-> H2O + 3-Methylglutaconyl-CoA  (cytosol)
   Genes: CBU_0976

13. 3-Methylcrotonoyl-CoA:carbon-dioxide ligase (ADP-forming), EC 6.4.1.4
   ATP + H2CO3 + Dimethylacryloyl-CoA <-> ADP + Phosphate + H+ + 3-Methylglutaconyl-CoA  (cytosol)
   Genes: CBU_0977 or CBU_0975

14. L-Valine:NAD+ oxidoreductase(deaminating), EC 1.4.1.-, 1.4.1.23, 1.4.1.9
   H2O + NAD + L-Valine <-> NADH + NH3 + H+ + 3-Methyl-2-oxobutanoate  (cytosol)
   Genes: CBU_0641

15. (S)-3-Hydroxyisobutyryl-CoA hydro-lyase, EC 4.2.1.17
   H2O + Methacrylyl-CoA <-> (S)-3-Hydroxyisobutyryl-CoA  (cytosol)
   Genes: yfcX [CBU_0576]

16. L-leucine:NAD+ oxidoreductase(deaminating), EC 1.4.1.9
   H2O + NAD + L-Leucine <-> NADH + NH3 + H+ + 4MOP  (cytosol)
   Genes: CBU_0641

17. (2S,3S)-3-Hydroxy-2-methylbutanoyl-CoA hydro-liase, EC 4.2.1.17
   2-methyl-3-hydroxy-butyryl-CoA <-> H2O + Tiglyl-CoA  (cytosol)
   Genes: yfcX [CBU_0576]

18. 3-Methylbutanoyl-CoA:(acceptor) 2,3-oxidoreductase, EC 1.3.8.4, 1.3.99.10, 1.3.99.3
   FADH2 + Dimethylacryloyl-CoA -> FAD + H+ + Isovaleryl-CoA  (cytosol)
   Genes: CBU_0973